AGORA 1.03 Bacteroides sp. D1: Folate metabolism
Organism: Bacteroides sp. D1
30 reactions and 23 genes.

reaction | equation | compartment | EC | gene rule | PMID
4-amino-4-deoxychorismate synthase | chorismate + L-glutamine => 4-amino-4-deoxychorismate + L-glutamate(1-) | cytosol | 2.6.1.85 | 556258.5.peg.2897 or 556258.5.peg.3738 or 556258.5.peg.3738 | -
4-aminobenzoate synthase | 4-amino-4-deoxychorismate => 4-Aminobenzoate + H+ + pyruvate | cytosol | 4.1.3.38 | 556258.5.peg.2898 | -
dihydropteroate synthase | 2-Amino-4-hydroxy-6-hydroxymethyl-7,8-dihydropteridine + 4-Aminobenzoate => Dihydropteroate + H2O | cytosol | - | 556258.5.peg.1968 | -
dihydrofolate synthase | ATP + Dihydropteroate + L-glutamate(1-) => ADP + 7,8-Dihydrofolate + H+ + phosphate | cytosol | 6.3.2.12, 6.3.2.17 | 556258.5.peg.4560 | -
dihydrofolate reductase | 7,8-Dihydrofolate + NADP+ <=> Folate + NADPH | cytosol | - | 556258.5.peg.3243 | -
Dihydrofolate Reductase | 7,8-Dihydrofolate + H+ + NADPH <=> NADP+ + 5,6,7,8-Tetrahydrofolate | cytosol | 1.5.1.3 | 556258.5.peg.3243 | -
Folylpolyglutamate Synthetase | ATP + 4 L-glutamate(1-) + 5,6,7,8-Tetrahydrofolate => pentaglutamyl folate (THF) + ADP + 3 H2O + H+ + phosphate | cytosol | - | 556258.5.peg.4560 | -
TetrahydrofolateL-glutamate gamma-ligase (ADP-forming) | ATP + L-glutamate(1-) + 5,6,7,8-Tetrahydrofolate => ADP + H+ + phosphate + Tetrahydrofolyl-[Glu](2) | cytosol | 6.3.2.17 | 556258.5.peg.4560 | -
Formate-Tetrahydrofolate Ligase | ATP + Formate + 5,6,7,8-Tetrahydrofolate => 10-Formyltetrahydrofolate + ADP + phosphate | cytosol | - | 556258.5.peg.2857 | -
Folylpolyglutamate Synthetase (10Fthf) | 10-Formyltetrahydrofolate + ATP + 4 L-glutamate(1-) => 10-formyltetrahydrofolate-[Glu](5) + ADP + 3 H2O + H+ + phosphate | cytosol | - | 556258.5.peg.4560 | -
formyltetrahydrofolate deformylase | 10-Formyltetrahydrofolate + H2O => Formate + H+ + 5,6,7,8-Tetrahydrofolate | cytosol | 3.5.1.10 | 556258.5.peg.2440 | -
Glutamate formiminotransferase (EC 2.1.2.5) @ Glutamate formyltransferase | 5-Formiminotetrahydrofolate + L-glutamate(1-) <=> N-Formimidoyl-L-glutamate + H+ + 5,6,7,8-Tetrahydrofolate | cytosol | - | 556258.5.peg.796 | -
Methenyltetrahydrofolate Cyclohydrolase | H2O + 5,10-Methenyltetrahydrofolate <=> 10-Formyltetrahydrofolate + H+ | cytosol | 1.5.1.15, 3.5.4.9 | 556258.5.peg.2857 or 556258.5.peg.4466 | -
dihydropteroate synthase | 4-Aminobenzoate + 6-hydroxymethyl-dihydropterin pyrophosphate => Dihydropteroate + Diphosphate | cytosol | 2.5.1.15 | 556258.5.peg.1968 | -
dihydropteroate synthase | 2-Amino-4-hydroxy-6-hydroxymethyl-7,8-dihydropteridine diphosphate + 4-Aminobenzoate => Dihydropteroate + Diphosphate | cytosol | 2.5.1.15 | 556258.5.peg.1968 | -
alkaline phosphatase (Dihydroneopterin) | 7,8-dihydroneopterin 3-triphosphate(4-) + 3 H2O => Dihydroneopterin + 2 H+ + 3 phosphate | cytosol | 3.1.3.1 | 556258.5.peg.1864 or 556258.5.peg.2185 or (556258.5.peg.3012 and 556258.5.peg.3013) or 556258.5.peg.353 | -
dihydroneopterin aldolase | Dihydroneopterin => 2-Amino-4-hydroxy-6-hydroxymethyl-7,8-dihydropteridine + glycolaldehyde | cytosol | - | 556258.5.peg.2609 | -
2-amino-4-hydroxy-6-hydroxymethyldihydropteridine diphosphokinase | 2-Amino-4-hydroxy-6-hydroxymethyl-7,8-dihydropteridine + ATP => 2-Amino-4-hydroxy-6-hydroxymethyl-7,8-dihydropteridine diphosphate + AMP + H+ | cytosol | - | 556258.5.peg.263 or 556258.5.peg.2888 | -
dihydroneopterin aldolase | Dihydroneopterin => 6-hydroxymethyl dihydropterin + glycolaldehyde | cytosol | - | 556258.5.peg.2609 | -
6-hydroxymethyl-dihydropterin pyrophosphokinase | 6-hydroxymethyl dihydropterin + ATP => 6-hydroxymethyl-dihydropterin pyrophosphate + AMP + H+ | cytosol | 2.7.6.3 | 556258.5.peg.263 or 556258.5.peg.2888 | -
Meso-diaminopimelate D-dehydrogenase | meso-2,6-Diaminoheptanedioate + H2O + NADP+ <=> H+ + L-2-Amino-6-oxopimelate + NADPH + Ammonium | cytosol | - | 556258.5.peg.3265 | -
Formiminotetrahydrofolate Cyclodeaminase (Ec 4.3.1.4) | 5-Formiminotetrahydrofolate + 2 H+ <=> 5,10-Methenyltetrahydrofolate + Ammonium | cytosol | - | 556258.5.peg.798 | -
Methylenetetrahydrofolate Dehydrogenase (NADP) | 5,10-Methylenetetrahydrofolate + NADP+ <=> 5,10-Methenyltetrahydrofolate + NADPH | cytosol | 1.5.1.5 | 556258.5.peg.4466 | -
5-Formethyltetrahydrofolate Cyclo-Ligase | 5-formyltetrahydrofolate(2-) + ATP => ADP + 5,10-Methenyltetrahydrofolate + phosphate | cytosol | 6.3.3.2 | 556258.5.peg.1757 | -
methylenetetrahydrofolate reductase NADPH2 | 5-Methyltetrahydrofolate + NADP+ <=> 2 H+ + 5,10-Methylenetetrahydrofolate + NADPH | cytosol | - | 556258.5.peg.2059 | -
5-Methyltetrahydrofolate:NAD+ Oxidoreductase / Ec:1.5.1.20 | 5-Methyltetrahydrofolate + NAD+ <=> 2 H+ + 5,10-Methylenetetrahydrofolate + NADH | cytosol | - | 556258.5.peg.2059 | -
GTP 7, 8-8, 9-Dihydrolase | GTP + H2O => Formamidopyrimidine nucleoside triphosphate | cytosol | 3.5.4.16 | 556258.5.peg.2995 | -
Formamidopyrimidine Nucleoside Triphosphate 7, 8-8, 9-Dihydrolase | Formamidopyrimidine nucleoside triphosphate + H2O => 2,5-Diaminopyrimidine nucleoside triphosphate + Formate + H+ | cytosol | 3.5.4.16 | 556258.5.peg.2995 | -
GTP 7, 8-8, 9-Dihydrolase | 2,5-Diaminopyrimidine nucleoside triphosphate => 2,5-Diamino-6-(5-triphosphoryl-3,4-trihydroxy-2-oxopentyl)- amino-4-oxopyrimidine | cytosol | 3.5.4.16 | 556258.5.peg.2995 | -
2-Amino-4-Hydroxy-6- (Erythro-1, 2, 3-Trihydroxypropyl) Dihydropteridine Triphosphate 7, 8-8, 9-Dihydrolase | 7,8-dihydroneopterin 3-triphosphate(4-) + H2O => 2,5-Diamino-6-(5-triphosphoryl-3,4-trihydroxy-2-oxopentyl)- amino-4-oxopyrimidine | cytosol | 3.5.4.16 | 556258.5.peg.2995 | -

Genes: 556258.5.peg.2898, 556258.5.peg.2897, 556258.5.peg.3738, 556258.5.peg.1864, 556258.5.peg.2185, 556258.5.peg.3012, 556258.5.peg.3013, 556258.5.peg.353, 556258.5.peg.3265, 556258.5.peg.3243, 556258.5.peg.4560, 556258.5.peg.2609, 556258.5.peg.1968, 556258.5.peg.798, 556258.5.peg.1757, 556258.5.peg.2440, 556258.5.peg.2857, 556258.5.peg.796, 556258.5.peg.263, 556258.5.peg.2888, 556258.5.peg.2059, 556258.5.peg.4466, 556258.5.peg.2995